Pathway: Metabolic pathways - Cytobacillus firmus (part 3 of 9)
KEGG pathway cfir01100
Organism: Cytobacillus firmus (Prokaryotes > Bacteria > Bacilli > Cytobacillus)
The steps and any description are KEGG's general ones. This genome's genes are matched to them by orthology.

[Deoxyribonucleotide biosynthesis, ADP/GDP/CDP/UDP => dATP/dGTP/dCTP/dUTP (module M00053, complete in this genome)]
7) New starting compound: UDP <=> dUDP. dUDP + Thioredoxin disulfide + H2O <=> Thioredoxin + UDP (R02018, EC 1.17.4.1). Catalysed by ribonucleoside-diphosphate reductase alpha chain: NAF01_16385, NAF01_18395; ribonucleoside-diphosphate reductase beta chain: NAF01_16380.
8) dUDP <=> dUTP. ATP + dUDP <=> ADP + dUTP (R02331, EC 2.7.4.6). Catalysed by nucleoside-diphosphate kinase: ndk.

[Siroheme biosynthesis, glutamyl-tRNA => siroheme (module M00846, complete in this genome)]
1) L-Glutamyl-tRNA(Glu) <=> (S)-4-Amino-5-oxopentanoate. Reaction R04109 (hemA), as in step 1 of module M00926.
2) (S)-4-Amino-5-oxopentanoate <=> 5-Aminolevulinate. Reaction R02272 (NAF01_05830, hemL), as in step 2 of module M00926.
3) 5-Aminolevulinate <=> Porphobilinogen. Reaction R00036 (hemB), as in step 3 of module M00926.
4) Porphobilinogen <=> Hydroxymethylbilane. Reaction R00084 (hemC), as in step 4 of module M00926.
5) Hydroxymethylbilane <=> Uroporphyrinogen III. Reaction R03165 (NAF01_10385, NAF01_19535), as in step 5 of module M00926.
6) Uroporphyrinogen III <=> Precorrin 2. 2 S-Adenosyl-L-methionine + Uroporphyrinogen III <=> 2 S-Adenosyl-L-homocysteine + Precorrin 2 (R03194, EC 2.1.1.107). Catalysed by uroporphyrin-III C-methyltransferase: cobA (NAF01_12525), cobA (NAF01_13935).
7) Precorrin 2 <=> Sirohydrochlorin. Precorrin 2 + NAD+ <=> Sirohydrochlorin + NADH + H+ (R03947, EC 1.3.1.76). Catalysed by precorrin-2 dehydrogenase: NAF01_12515, NAF01_13940.
8) Sirohydrochlorin <=> Siroheme. Siroheme + 2 H+ <=> Fe2+ + Sirohydrochlorin (R02864, EC 4.99.1.4). Catalysed by sirohydrochlorin ferrochelatase: NAF01_12520.

[PreQ1 biosynthesis, GTP => 7-Aminomethyl-7-deazaguanine (module M00988, complete in this genome)]
1) GTP <=> Formamidopyrimidine nucleoside triphosphate. Reaction R00428 (folE), as in step 1 of module M00126.
2) Formamidopyrimidine nucleoside triphosphate <=> 2,5-Diaminopyrimidine nucleoside triphosphate. Reaction R05046 (folE), as in step 2 of module M00126.
3) 2,5-Diaminopyrimidine nucleoside triphosphate <=> 2,5-Diamino-6-(5'-triphosphoryl-3',4'-trihydroxy-2'-oxopentyl)-amino-4-oxopyrimidine. Reaction R05048 (folE), as in step 3 of module M00126.
4) 2,5-Diamino-6-(5'-triphosphoryl-3',4'-trihydroxy-2'-oxopentyl)-amino-4-oxopyrimidine <=> 7,8-Dihydroneopterin 3'-triphosphate. Reaction R04639 (folE), as in step 4 of module M00126.
5) 7,8-Dihydroneopterin 3'-triphosphate <=> 6-Carboxy-5,6,7,8-tetrahydropterin. 7,8-Dihydroneopterin 3'-triphosphate + H2O <=> 6-Carboxy-5,6,7,8-tetrahydropterin + Acetaldehyde + Triphosphate (R09959, EC 4.1.2.50). Catalysed by 6-pyruvoyltetrahydropterin/6-carboxytetrahydropterin synthase: queD (NAF01_11945).
6) 6-Carboxy-5,6,7,8-tetrahydropterin <=> 7-Carboxy-7-carbaguanine. 6-Carboxy-5,6,7,8-tetrahydropterin <=> 7-Carboxy-7-carbaguanine + Ammonia (R10002, EC 4.3.99.3). Catalysed by 7-carboxy-7-deazaguanine synthase: queE (NAF01_11940).
7) 7-Carboxy-7-carbaguanine <=> 7-Cyano-7-carbaguanine. 2 ATP + Ammonia + 7-Carboxy-7-carbaguanine <=> 2 AMP + 2 Diphosphate + 7-Cyano-7-carbaguanine (R09978, EC 6.3.4.20). Catalysed by 7-cyano-7-deazaguanine synthase: queC (NAF01_11950).
8) 7-Cyano-7-carbaguanine <=> 7-Aminomethyl-7-carbaguanine. 7-Aminomethyl-7-carbaguanine + 2 NADP+ <=> 7-Cyano-7-carbaguanine + 2 NADPH + 2 H+ (R07605, EC 1.7.1.13). Catalysed by 7-cyano-7-deazaguanine reductase: queF (NAF01_05145).

[Shikimate pathway, phosphoenolpyruvate + erythrose-4P => chorismate (module M00022, complete in this genome)]
1) Phosphoenolpyruvate + D-Erythrose 4-phosphate <=> 2-Dehydro-3-deoxy-D-arabino-heptonate 7-phosphate. Phosphoenolpyruvate + D-Erythrose 4-phosphate + H2O <=> 2-Dehydro-3-deoxy-D-arabino-heptonate 7-phosphate + Orthophosphate (R01826, EC 2.5.1.54). Catalysed by 3-deoxy-7-phosphoheptulonate synthase / chorismate mutase: NAF01_20230.
2) 2-Dehydro-3-deoxy-D-arabino-heptonate 7-phosphate <=> 3-Dehydroquinate. 2-Dehydro-3-deoxy-D-arabino-heptonate 7-phosphate <=> 3-Dehydroquinate + Orthophosphate (R03083, EC 4.2.3.4). Catalysed by 3-dehydroquinate synthase: aroB (NAF01_17550).
3) 3-Dehydroquinate <=> 3-Dehydroshikimate. 3-Dehydroquinate <=> 3-Dehydroshikimate + H2O (R03084, EC 4.2.1.10). Catalysed by 3-dehydroquinate dehydratase II: aroQ (NAF01_18370).
4) 3-Dehydroshikimate <=> Shikimate. Shikimate + NADP+ <=> 3-Dehydroshikimate + NADPH + H+ (R02413, EC 1.1.1.25). Catalysed by shikimate dehydrogenase: aroE (NAF01_18985).
5) Shikimate <=> Shikimate 3-phosphate. ATP + Shikimate <=> ADP + Shikimate 3-phosphate (R02412, EC 2.7.1.71). Catalysed by shikimate kinase: NAF01_18440.
6) Shikimate 3-phosphate <=> 5-O-(1-Carboxyvinyl)-3-phosphoshikimate. Phosphoenolpyruvate + Shikimate 3-phosphate <=> Orthophosphate + 5-O-(1-Carboxyvinyl)-3-phosphoshikimate (R03460, EC 2.5.1.19). Catalysed by 3-phosphoshikimate 1-carboxyvinyltransferase: aroA (NAF01_17530).
7) 5-O-(1-Carboxyvinyl)-3-phosphoshikimate <=> Chorismate. 5-O-(1-Carboxyvinyl)-3-phosphoshikimate <=> Chorismate + Orthophosphate (R01714, EC 4.2.3.5). Catalysed by chorismate synthase: aroC (NAF01_17555).

[NAD biosynthesis, aspartate => quinolinate => NAD (module M00115, complete in this genome)]
1) L-Aspartate <=> Iminoaspartate. L-Aspartate + Oxygen <=> Iminoaspartate + Hydrogen peroxide (R00481, EC 1.4.3.16). Catalysed by L-aspartate oxidase: nadB (NAF01_19385). Alternatively: L-Aspartate + NAD+ <=> Iminoaspartate + NADH + H+ (R07410, EC 1.4.1.21). Catalysed by aspartate dehydrogenase: nadX (NAF01_10275), nadX (NAF01_13180). Alternatively: L-Aspartate + NADP+ <=> Iminoaspartate + NADPH + H+ (R07407, EC 1.4.1.21). Catalysed by aspartate dehydrogenase: nadX.
2) Iminoaspartate <=> Quinolinate. Quinolinate + 2 H2O + Orthophosphate <=> Iminoaspartate + Glycerone phosphate (R04292, EC 2.5.1.72). Catalysed by quinolinate synthase: nadA (NAF01_19375).
3) Quinolinate <=> Nicotinate D-ribonucleotide. Nicotinate D-ribonucleotide + Diphosphate + CO2 <=> Quinolinate + 5-Phospho-alpha-D-ribose 1-diphosphate (R03348, EC 2.4.2.19). Catalysed by nicotinate-nucleotide pyrophosphorylase (carboxylating): nadC (NAF01_19380).
4) Nicotinate D-ribonucleotide <=> Deamino-NAD+. ATP + Nicotinate D-ribonucleotide <=> Diphosphate + Deamino-NAD+ (R03005, EC 2.7.7.18). Catalysed by nicotinate-nucleotide adenylyltransferase: NAF01_18975.
5) Deamino-NAD+ <=> NAD+. ATP + Deamino-NAD+ + Ammonia <=> AMP + Diphosphate + NAD+ (R00189, EC 6.3.1.5). Catalysed by NAD+ synthase: nadE (NAF01_11665).

[UDP-MurNAc biosynthesis, Fru-6P => UDP-MurNAc (module M00995, complete in this genome)]
1) D-Fructose 6-phosphate <=> D-Glucosamine 6-phosphate. L-Glutamine + D-Fructose 6-phosphate <=> L-Glutamate + D-Glucosamine 6-phosphate (R00768, EC 2.6.1.16). Catalysed by glutamine---fructose-6-phosphate transaminase (isomerizing): glmS (NAF01_01025).
2) D-Glucosamine 6-phosphate <=> alpha-D-Glucosamine 1-phosphate. alpha-D-Glucosamine 1-phosphate <=> D-Glucosamine 6-phosphate (R02060, EC 5.4.2.10). Catalysed by phosphoglucosamine mutase: glmM (NAF01_01020).
3) alpha-D-Glucosamine 1-phosphate <=> N-Acetyl-alpha-D-glucosamine 1-phosphate. Acetyl-CoA + alpha-D-Glucosamine 1-phosphate <=> CoA + N-Acetyl-alpha-D-glucosamine 1-phosphate (R05332, EC 2.3.1.157). Catalysed by bifunctional UDP-N-acetylglucosamine pyrophosphorylase / glucosamine-1-phosphate N-acetyltransferase: glmU (NAF01_00305).
4) N-Acetyl-alpha-D-glucosamine 1-phosphate <=> UDP-N-acetyl-alpha-D-glucosamine. UTP + N-Acetyl-alpha-D-glucosamine 1-phosphate <=> Diphosphate + UDP-N-acetyl-alpha-D-glucosamine (R00416, EC 2.7.7.23). Catalysed by bifunctional UDP-N-acetylglucosamine pyrophosphorylase / glucosamine-1-phosphate N-acetyltransferase: glmU.
5) UDP-N-acetyl-alpha-D-glucosamine <=> UDP-N-acetyl-3-(1-carboxyvinyl)-D-glucosamine. Phosphoenolpyruvate + UDP-N-acetyl-alpha-D-glucosamine <=> UDP-N-acetyl-3-(1-carboxyvinyl)-D-glucosamine + Orthophosphate (R00660, EC 2.5.1.7). Catalysed by UDP-N-acetylglucosamine 1-carboxyvinyltransferase: murA (NAF01_23685), NAF01_23960.
6) UDP-N-acetyl-3-(1-carboxyvinyl)-D-glucosamine <=> UDP-N-acetylmuramate. UDP-N-acetylmuramate + NAD+ <=> UDP-N-acetyl-3-(1-carboxyvinyl)-D-glucosamine + NADH + H+ (R03191, EC 1.3.1.98). Catalysed by UDP-N-acetylmuramate dehydrogenase: murB (NAF01_08715). Alternatively: UDP-N-acetylmuramate + NADP+ <=> UDP-N-acetyl-3-(1-carboxyvinyl)-D-glucosamine + NADPH + H+ (R03192, EC 1.3.1.98). Catalysed by UDP-N-acetylmuramate dehydrogenase: murB.

[Tryptophan biosynthesis, chorismate => tryptophan (module M00023, complete in this genome)]
1) Chorismate <=> Anthranilate. Chorismate + Ammonia <=> Anthranilate + Pyruvate + H2O (R00985, EC 4.1.3.27). Catalysed by anthranilate synthase component I: trpE (NAF01_16315); anthranilate synthase component II: NAF01_16310. Alternatively: Chorismate + L-Glutamine <=> Anthranilate + Pyruvate + L-Glutamate (R00986, EC 4.1.3.27). Catalysed by anthranilate synthase component I: trpE; anthranilate synthase component II: NAF01_16310.
2) Anthranilate <=> N-(5-Phospho-D-ribosyl)anthranilate. N-(5-Phospho-D-ribosyl)anthranilate + Diphosphate <=> Anthranilate + 5-Phospho-alpha-D-ribose 1-diphosphate (R01073, EC 2.4.2.18). Catalysed by anthranilate phosphoribosyltransferase: trpD (NAF01_16305).
3) N-(5-Phospho-D-ribosyl)anthranilate <=> 1-(2-Carboxyphenylamino)-1-deoxy-D-ribulose 5-phosphate (R03509, EC 5.3.1.24). Catalysed by phosphoribosylanthranilate isomerase: NAF01_16295.
4) 1-(2-Carboxyphenylamino)-1-deoxy-D-ribulose 5-phosphate <=> Indoleglycerol phosphate. 1-(2-Carboxyphenylamino)-1-deoxy-D-ribulose 5-phosphate <=> Indoleglycerol phosphate + CO2 + H2O (R03508, EC 4.1.1.48). Catalysed by indole-3-glycerol phosphate synthase: trpC (NAF01_16300).
5) Indoleglycerol phosphate <=> L-Tryptophan. L-Serine + Indoleglycerol phosphate <=> L-Tryptophan + D-Glyceraldehyde 3-phosphate + H2O (R02722, EC 4.2.1.20). Catalysed by tryptophan synthase alpha chain: trpA (NAF01_16285); tryptophan synthase beta chain: trpB (NAF01_16290).

[Ornithine biosynthesis, glutamate => ornithine (module M00028, complete in this genome)]
1) L-Glutamate <=> N-Acetyl-L-glutamate. Acetyl-CoA + L-Glutamate <=> CoA + N-Acetyl-L-glutamate (R00259, EC 2.3.1.1). Catalysed by glutamate N-acetyltransferase / amino-acid N-acetyltransferase: argJ (NAF01_07105).
2) N-Acetyl-L-glutamate <=> N-Acetyl-L-glutamate 5-phosphate. ATP + N-Acetyl-L-glutamate <=> ADP + N-Acetyl-L-glutamate 5-phosphate (R02649, EC 2.7.2.8). Catalysed by acetylglutamate kinase: argB (NAF01_07110).
3) N-Acetyl-L-glutamate 5-phosphate <=> N-Acetyl-L-glutamate 5-semialdehyde. N-Acetyl-L-glutamate 5-semialdehyde + Orthophosphate + NADP+ <=> N-Acetyl-L-glutamate 5-phosphate + NADPH + H+ (R03443, EC 1.2.1.38). Catalysed by N-acetyl-gamma-glutamyl-phosphate reductase: argC (NAF01_07100).
4) N-Acetyl-L-glutamate 5-semialdehyde <=> N-Acetylornithine. N-Acetylornithine + 2-Oxoglutarate <=> N-Acetyl-L-glutamate 5-semialdehyde + L-Glutamate (R02283, EC 2.6.1.11). Catalysed by acetylornithine/N-succinyldiaminopimelate aminotransferase: NAF01_07115.
5) N-Acetylornithine <=> L-Ornithine. N-Acetylornithine + H2O <=> Acetate + L-Ornithine (R00669, EC 3.5.1.16). Catalysed by acetylornithine deacetylase: NAF01_16820. Alternatively: N-Acetylornithine + L-Glutamate <=> L-Ornithine + N-Acetyl-L-glutamate (R02282, EC 2.3.1.35). Catalysed by glutamate N-acetyltransferase / amino-acid N-acetyltransferase: argJ.

[Glyoxylate cycle (module M00012, complete in this genome)]
1) Acetyl-CoA + Oxaloacetate <=> Citrate. Reaction R00351 (citZ), as in step 1 of module M00009.
2) Citrate <=> cis-Aconitate. Reaction R01325 (acnA), as in step 2 of module M00009.
3) cis-Aconitate <=> Isocitrate. Reaction R01900 (acnA), as in step 2 of module M00009.
4) Isocitrate <=> Glyoxylate. Isocitrate <=> Succinate + Glyoxylate (R00479, EC 4.1.3.1). Catalysed by isocitrate/methylisocitrate lyase: aceA (NAF01_01905).
5) Acetyl-CoA + Glyoxylate <=> (S)-Malate. (S)-Malate + CoA <=> Acetyl-CoA + H2O + Glyoxylate (R00472, EC 2.3.3.9). Catalysed by malate synthase: NAF01_15995.
6) (S)-Malate <=> Oxaloacetate. Reaction R00342 (mdh), as in step 10 of module M00009.

[Cysteine biosynthesis, methionine => cysteine (module M00609, complete in this genome)]
1) L-Methionine <=> S-Adenosyl-L-methionine. Reaction R00177 (metK), as in step 1 of module M00034.
2) S-Adenosyl-L-methionine <=> S-Adenosyl-L-homocysteine (R10404, EC 2.1.1.-). Catalysed by putative AdoMet-dependent methyltransferase: NAF01_02885.
3) S-Adenosyl-L-homocysteine <=> S-Ribosyl-L-homocysteine. S-Adenosyl-L-homocysteine + H2O <=> S-Ribosyl-L-homocysteine + Adenine (R00194, EC 3.2.2.9). Catalysed by adenosylhomocysteine nucleosidase: NAF01_15265, mtnN.
4) S-Ribosyl-L-homocysteine <=> L-Homocysteine. S-Ribosyl-L-homocysteine <=> (S)-4,5-Dihydroxypentane-2,3-dione + L-Homocysteine (R01291, EC 4.4.1.21). Catalysed by S-ribosylhomocysteine lyase: NAF01_20570.
5) L-Homocysteine <=> L-Cystathionine. O-Acetyl-L-serine + L-Homocysteine <=> L-Cystathionine + Acetate (R10305, EC 2.5.1.134). Catalysed by cystathionine beta-synthase (O-acetyl-L-serine): NAF01_02890.
6) L-Cystathionine <=> L-Cysteine. L-Cystathionine + H2O <=> L-Cysteine + Ammonia + 2-Oxobutanoate (R01001, EC 4.4.1.1). Catalysed by cystathionine gamma-lyase / homocysteine desulfhydrase: NAF01_02895.

[Petrobactin biosynthesis, spermidine => petrobactin (module M01060, complete in this genome)]
1) 3-Dehydroshikimate <=> 3,4-Dihydroxybenzoate. 3-Dehydroshikimate <=> 3,4-Dihydroxybenzoate + H2O (R01627, EC 4.2.1.118). Catalysed by 3-dehydroshikimate dehydratase: NAF01_02385.
2) 3,4-Dihydroxybenzoate <=> (3,4-Dihydroxybenzoyl)adenylate. ATP + 3,4-Dihydroxybenzoate <=> Diphosphate + (3,4-Dihydroxybenzoyl)adenylate (R12576, EC 6.2.1.62). Catalysed by 3,4-dihydroxybenzoate---[aryl-carrier protein] ligase: NAF01_02370.
3) (3,4-Dihydroxybenzoyl)adenylate <=> 3,4-Dihydroxybenzoyl-[aryl-carrier protein]. (3,4-Dihydroxybenzoyl)adenylate + Aryl-carrier protein <=> AMP + 3,4-Dihydroxybenzoyl-[aryl-carrier protein] (R12577, EC 6.2.1.62). Catalysed by 3,4-dihydroxybenzoate---[aryl-carrier protein] ligase: NAF01_02370.
4) New starting compound: Spermidine + Citrate <=> N-Citryl-spermidine. Spermidine + Citrate + ATP <=> N-Citryl-spermidine + AMP + Diphosphate (R12596, EC 6.3.2.-). Catalysed by spermidine-citrate ligase: NAF01_02360.
5) N-Citryl-spermidine <=> N8,N'8-Citryl-bis(spermidine). N-Citryl-spermidine + Spermidine + ATP <=> N8,N'8-Citryl-bis(spermidine) + AMP + Diphosphate (R12598, EC 6.3.2.-). Catalysed by 3,4-dihydroxybenzoyl-citryl-spermidine/N-citryl-spermidine--spermidine ligase: NAF01_02365.
6) N8,N'8-Citryl-bis(spermidine) <=> N1-(3,4-Dihydroxybenzoyl)-N8,N'8-citryl-bis(spermidine). N8,N'8-Citryl-bis(spermidine) + 3,4-Dihydroxybenzoyl-[aryl-carrier protein] <=> N1-(3,4-Dihydroxybenzoyl)-N8,N'8-citryl-bis(spermidine) + Aryl-carrier protein (R12600). Catalysed by petrobactin synthase: NAF01_02380.
7) From the product of step 4: N-Citryl-spermidine + 3,4-Dihydroxybenzoyl-[aryl-carrier protein] <=> N1-(3,4-Dihydroxybenzoyl)-N8-citryl spermidine. N-Citryl-spermidine + 3,4-Dihydroxybenzoyl-[aryl-carrier protein] <=> N1-(3,4-Dihydroxybenzoyl)-N8-citryl spermidine + Aryl-carrier protein (R12597). Catalysed by petrobactin synthase: NAF01_02380.
8) N1-(3,4-Dihydroxybenzoyl)-N8-citryl spermidine <=> N1-(3,4-Dihydroxybenzoyl)-N8,N'8-citryl-bis(spermidine). N1-(3,4-Dihydroxybenzoyl)-N8-citryl spermidine + Spermidine + ATP <=> N1-(3,4-Dihydroxybenzoyl)-N8,N'8-citryl-bis(spermidine) + AMP + Diphosphate (R12599, EC 6.3.2.-). Catalysed by 3,4-dihydroxybenzoyl-citryl-spermidine/N-citryl-spermidine--spermidine ligase: NAF01_02365.
9) N1-(3,4-Dihydroxybenzoyl)-N8,N'8-citryl-bis(spermidine) <=> Petrobactin. N1-(3,4-Dihydroxybenzoyl)-N8,N'8-citryl-bis(spermidine) + 3,4-Dihydroxybenzoyl-[aryl-carrier protein] <=> Petrobactin + Aryl-carrier protein (R12601). Catalysed by petrobactin synthase: NAF01_02380.

[Guanine ribonucleotide biosynthesis, IMP => GDP,GTP (module M00050, complete in this genome)]
1) IMP <=> Xanthosine 5'-phosphate. IMP + NAD+ + H2O <=> Xanthosine 5'-phosphate + NADH + H+ (R01130, EC 1.1.1.205). Catalysed by IMP dehydrogenase: guaB (NAF01_00075).
2) Xanthosine 5'-phosphate <=> GMP. ATP + Xanthosine 5'-phosphate + Ammonia <=> AMP + Diphosphate + GMP (R01230, EC 6.3.5.2). Catalysed by GMP synthase (glutamine-hydrolysing): guaA (NAF01_01740). Alternatively: ATP + Xanthosine 5'-phosphate + L-Glutamine + H2O <=> AMP + Diphosphate + GMP + L-Glutamate (R01231, EC 6.3.5.2). Catalysed by GMP synthase (glutamine-hydrolysing): guaA.
3) GMP <=> GDP. ATP + GMP <=> ADP + GDP (R00332, EC 2.7.4.8). Catalysed by guanylate kinase: gmk (NAF01_08900).
4) GDP <=> GTP. ATP + GDP <=> ADP + GTP (R00330, EC 2.7.4.6). Catalysed by nucleoside-diphosphate kinase: ndk.

[Pyrimidine ribonucleotide biosynthesis, UMP => UDP/UTP,CDP/CTP (module M00052, complete in this genome)]
1) UMP <=> UDP. ATP + UMP <=> ADP + UDP (R00158, EC 2.7.4.22). Catalysed by uridylate kinase: pyrH (NAF01_09365).
2) UDP <=> UTP. ATP + UDP <=> ADP + UTP (R00156, EC 2.7.4.6). Catalysed by nucleoside-diphosphate kinase: ndk.
3) UTP <=> CTP. ATP + UTP + Ammonia <=> ADP + Orthophosphate + CTP (R00571, EC 6.3.4.2). Catalysed by CTP synthase: NAF01_23985. Alternatively: ATP + UTP + L-Glutamine + H2O <=> ADP + Orthophosphate + CTP + L-Glutamate (R00573, EC 6.3.4.2). Catalysed by CTP synthase: NAF01_23985.
4) CTP <=> CDP. ATP + CDP <=> ADP + CTP (R00570, EC 2.7.4.6). Catalysed by nucleoside-diphosphate kinase: ndk.

[Pantothenate biosynthesis, valine/L-aspartate => pantothenate (module M00119, complete in this genome)]
1) L-Valine <=> 3-Methyl-2-oxobutanoic acid. Reaction R01214 (NAF01_11290), as in step 5 of module M00019.
2) 3-Methyl-2-oxobutanoic acid <=> 2-Dehydropantoate. 5,10-Methylenetetrahydrofolate + 3-Methyl-2-oxobutanoic acid + H2O <=> Tetrahydrofolate + 2-Dehydropantoate (R01226, EC 2.1.2.11). Catalysed by 3-methyl-2-oxobutanoate hydroxymethyltransferase: panB (NAF01_17435).
3) 2-Dehydropantoate <=> (R)-Pantoate. (R)-Pantoate + NADP+ <=> 2-Dehydropantoate + NADPH + H+ (R02472, EC 1.1.1.169). Catalysed by 2-dehydropantoate 2-reductase: NAF01_04720, NAF01_08645.
4) New starting compound: L-Aspartate <=> beta-Alanine. L-Aspartate <=> beta-Alanine + CO2 (R00489, EC 4.1.1.11). Catalysed by aspartate 1-decarboxylase: panD (NAF01_17425).
5) (R)-Pantoate + beta-Alanine <=> Pantothenate. ATP + (R)-Pantoate + beta-Alanine <=> AMP + Diphosphate + Pantothenate (R02473, EC 6.3.2.1). Catalysed by pantoate--beta-alanine ligase: panC (NAF01_17430).

[Coenzyme A biosynthesis, pantothenate => CoA (module M00120, complete in this genome)]
1) Pantothenate <=> D-4'-Phosphopantothenate. ATP + Pantothenate <=> ADP + D-4'-Phosphopantothenate (R03018, EC 2.7.1.33). Catalysed by type III pantothenate kinase: NAF01_00415; type II pantothenate kinase: coaW (NAF01_10565).
2) D-4'-Phosphopantothenate <=> (R)-4'-Phosphopantothenoyl-L-cysteine. CTP + D-4'-Phosphopantothenate + L-Cysteine <=> CMP + Diphosphate + (R)-4'-Phosphopantothenoyl-L-cysteine (R04231, EC 6.3.2.5). Catalysed by phosphopantothenoylcysteine decarboxylase / phosphopantothenate---cysteine ligase: coaBC (NAF01_08910).
3) (R)-4'-Phosphopantothenoyl-L-cysteine <=> Pantetheine 4'-phosphate. (R)-4'-Phosphopantothenoyl-L-cysteine <=> Pantetheine 4'-phosphate + CO2 (R03269, EC 4.1.1.36). Catalysed by phosphopantothenoylcysteine decarboxylase / phosphopantothenate---cysteine ligase: coaBC.
4) Pantetheine 4'-phosphate <=> Dephospho-CoA. ATP + Pantetheine 4'-phosphate <=> Diphosphate + Dephospho-CoA (R03035, EC 2.7.7.3). Catalysed by pantetheine-phosphate adenylyltransferase: coaD (NAF01_08580).
5) Dephospho-CoA <=> CoA. ATP + Dephospho-CoA <=> ADP + CoA (R00130, EC 2.7.1.24). Catalysed by dephospho-CoA kinase: coaE (NAF01_19880).

[Molybdenum cofactor biosynthesis, GTP => molybdenum cofactor (module M00880, complete in this genome)]
1) GTP <=> (8S)-3',8-Cyclo-7,8-dihydroguanosine 5'-triphosphate. GTP + S-Adenosyl-L-methionine + Reduced acceptor <=> (8S)-3',8-Cyclo-7,8-dihydroguanosine 5'-triphosphate + 5'-Deoxyadenosine + L-Methionine + Acceptor (R09394, EC 4.1.99.22). Catalysed by GTP 3',8-cyclase: moaA (NAF01_07075).
2) (8S)-3',8-Cyclo-7,8-dihydroguanosine 5'-triphosphate <=> Precursor Z. (8S)-3',8-Cyclo-7,8-dihydroguanosine 5'-triphosphate + H2O <=> Precursor Z + Diphosphate (R11372, EC 4.6.1.17). Catalysed by cyclic pyranopterin monophosphate synthase: moaC (NAF01_01540).
3) Precursor Z <=> Molybdopterin. Precursor Z + 2 Thiocarboxy-[sulfur-carrier protein] <=> Molybdopterin + 2 Sulfur-carrier protein (R09395, EC 2.8.1.12). Catalysed by molybdopterin synthase catalytic subunit: NAF01_24185.
4) Molybdopterin <=> Adenylated molybdopterin. ATP + Molybdopterin <=> Diphosphate + Adenylated molybdopterin (R09726, EC 2.7.7.75). Catalysed by molybdopterin adenylyltransferase: NAF01_20065.
5) Adenylated molybdopterin <=> Molybdoenzyme molybdenum cofactor. Adenylated molybdopterin + Molybdate <=> Molybdoenzyme molybdenum cofactor + AMP + H2O (R09735, EC 2.10.1.1). Catalysed by molybdopterin molybdotransferase: NAF01_07085.

[Adenine ribonucleotide biosynthesis, IMP => ADP,ATP (module M00049, complete in this genome)]
1) IMP <=> N6-(1,2-Dicarboxyethyl)-AMP. GTP + IMP + L-Aspartate <=> GDP + Orthophosphate + N6-(1,2-Dicarboxyethyl)-AMP (R01135, EC 6.3.4.4). Catalysed by adenylosuccinate synthase: NAF01_24785.
2) N6-(1,2-Dicarboxyethyl)-AMP <=> AMP. N6-(1,2-Dicarboxyethyl)-AMP <=> Fumarate + AMP (R01083, EC 4.3.2.2). Catalysed by adenylosuccinate lyase: purB.
3) AMP <=> ADP. ATP + AMP <=> 2 ADP (R00127, EC 2.7.4.3). Catalysed by adenylate kinase: NAF01_00805.
4) ADP <=> ATP. ATP + NDP <=> ADP + Nucleoside triphosphate (R00331, EC 2.7.4.6). Catalysed by nucleoside-diphosphate kinase: ndk.

[Polyamine biosynthesis, arginine => agmatine => putrescine => spermidine (module M00133, complete in this genome)]
1) L-Arginine <=> Agmatine. L-Arginine <=> Agmatine + CO2 (R00566, EC 4.1.1.19). Catalysed by arginine decarboxylase: NAF01_08360.
2) Agmatine <=> Putrescine. Agmatine + H2O <=> Putrescine + Urea (R01157, EC 3.5.3.11). Catalysed by agmatinase: speB (NAF01_24075).
3) New starting compound: S-Adenosyl-L-methionine <=> S-Adenosylmethioninamine. Reaction R00178 (speD), as in step 2 of module M00034.
4) S-Adenosylmethioninamine + Putrescine <=> Spermidine. Reaction R01920 (speE), as in step 3 of module M00034.

[C1-unit interconversion, prokaryotes (module M00140, complete in this genome)]
1) Tetrahydrofolate <=> 5,10-Methylenetetrahydrofolate. 5,10-Methylenetetrahydrofolate + Glycine + H2O <=> Tetrahydrofolate + L-Serine (R00945, EC 2.1.2.1). Catalysed by glycine hydroxymethyltransferase: NAF01_23860.
2) 5,10-Methylenetetrahydrofolate <=> 5,10-Methenyltetrahydrofolate. 5,10-Methylenetetrahydrofolate + NADP+ <=> 5,10-Methenyltetrahydrofolate + NADPH (R01220, EC 1.5.1.5). Catalysed by methylenetetrahydrofolate dehydrogenase (NADP+) / methenyltetrahydrofolate cyclohydrolase: NAF01_16480, folD (NAF01_18280).
3) 5,10-Methenyltetrahydrofolate <=> 10-Formyltetrahydrofolate. 5,10-Methenyltetrahydrofolate + H2O <=> 10-Formyltetrahydrofolate + H+ (R01655, EC 3.5.4.9). Catalysed by methylenetetrahydrofolate dehydrogenase (NADP+) / methenyltetrahydrofolate cyclohydrolase: NAF01_16480, folD.
4) 10-Formyltetrahydrofolate <=> Tetrahydrofolate. Tetrahydrofolate + Formate + ATP <=> ADP + Orthophosphate + 10-Formyltetrahydrofolate (R00943, EC 6.3.4.3). Catalysed by formate--tetrahydrofolate ligase: NAF01_17065.

[Formaldehyde assimilation, ribulose monophosphate pathway (module M00345, complete in this genome)]
1) D-Ribulose 5-phosphate + Formaldehyde <=> D-arabino-Hex-3-ulose 6-phosphate (R05338, EC 4.1.2.43). Catalysed by 3-hexulose-6-phosphate synthase: NAF01_02050, hxlA (NAF01_14215).
2) D-arabino-Hex-3-ulose 6-phosphate <=> D-Fructose 6-phosphate (R05339, EC 5.3.1.27). Catalysed by 6-phospho-3-hexuloisomerase: hxlB (NAF01_02055), hxlB (NAF01_14220).
3) D-Fructose 6-phosphate <=> D-Fructose 1,6-bisphosphate. Reaction R00756 (pfkA), as in step 3 of module M00001.
4) D-Fructose 1,6-bisphosphate <=> D-Glyceraldehyde 3-phosphate. Reaction R01068 (NAF01_23970), as in step 4 of module M00001.

[Histidine degradation, histidine => N-formiminoglutamate => glutamate (module M00045, complete in this genome)]
1) L-Histidine <=> Urocanate. L-Histidine <=> Urocanate + Ammonia (R01168, EC 4.3.1.3). Catalysed by histidine ammonia-lyase: hutH (NAF01_05190).
2) Urocanate <=> 4-Imidazolone-5-propanoate. 4-Imidazolone-5-propanoate <=> Urocanate + H2O (R02914, EC 4.2.1.49). Catalysed by urocanate hydratase: hutU (NAF01_11625).
3) 4-Imidazolone-5-propanoate <=> N-Formimino-L-glutamate. 4-Imidazolone-5-propanoate + H2O <=> N-Formimino-L-glutamate (R02288, EC 3.5.2.7). Catalysed by imidazolonepropionase: hutI (NAF01_11620).
4) N-Formimino-L-glutamate <=> N-Formyl-L-glutamate. Reaction R02286. No gene is listed for this step.
5) N-Formyl-L-glutamate <=> L-Glutamate. Reaction R00525. No gene is listed for this step.
* Alternative to steps 4-5: N-Formimino-L-glutamate <=> L-Glutamate. N-Formimino-L-glutamate + H2O <=> L-Glutamate + Formamide (R02285, EC 3.5.3.8). Catalysed by formiminoglutamase: NAF01_11615.

[Assimilatory sulfate reduction, sulfate => H2S (module M00176, complete in this genome)]
1) Sulfate <=> Adenylyl sulfate. ATP + Sulfate <=> Diphosphate + Adenylyl sulfate (R00529, EC 2.7.7.4). Catalysed by sulfate adenylyltransferase: sat (NAF01_12380), sat (NAF01_12535).
2) Adenylyl sulfate <=> 3'-Phosphoadenylyl sulfate. ATP + Adenylyl sulfate <=> ADP + 3'-Phosphoadenylyl sulfate (R00509, EC 2.7.1.25). Catalysed by adenylylsulfate kinase: cysC (NAF01_12375), cysC (NAF01_12530).
3) 3'-Phosphoadenylyl sulfate <=> Sulfite. Thioredoxin + 3'-Phosphoadenylyl sulfate <=> Thioredoxin disulfide + Sulfite + Adenosine 3',5'-bisphosphate (R02021, EC 1.8.4.8). Catalysed by phosphoadenosine phosphosulfate reductase: NAF01_12545.
4) Sulfite <=> Hydrogen sulfide. Hydrogen sulfide + 3 NADP+ + 3 H2O <=> Sulfite + 3 NADPH + 3 H+ (R00858, EC 1.8.1.2). Catalysed by sulfite reductase (NADPH) flavoprotein alpha-component: NAF01_15675; sulfite reductase (NADPH) hemoprotein beta-component: cysI (NAF01_15670).

[Glycine cleavage system (module M00621, complete in this genome)]
1) Glycine + Lipoylprotein <=> [Protein]-S8-aminomethyldihydrolipoyllysine + CO2 (R03425, EC 1.4.4.2). Catalysed by glycine cleavage system P protein (glycine dehydrogenase) subunit 1: gcvPA (NAF01_18415); glycine cleavage system P protein (glycine dehydrogenase) subunit 2: gcvPB (NAF01_18410).
2) [Protein]-S8-aminomethyldihydrolipoyllysine + Tetrahydrofolate <=> Dihydrolipoylprotein + 5,10-Methylenetetrahydrofolate + Ammonia (R04125, EC 2.1.2.10). Catalysed by glycine cleavage system T protein (aminomethyltransferase): gcvT (NAF01_18420).
3) Dihydrolipoylprotein <=> Lipoylprotein. Dihydrolipoylprotein + NAD+ <=> Lipoylprotein + NADH + H+ (R03815, EC 1.8.1.4). Catalysed by dihydrolipoyl dehydrogenase: lpdA.
4) From the substrate of step 2: Glycine + Tetrahydrofolate <=> Ammonia + 5,10-Methylenetetrahydrofolate. Glycine + Tetrahydrofolate + NAD+ <=> 5,10-Methylenetetrahydrofolate + Ammonia + CO2 + NADH + H+ (R01221, EC 1.4.1.27). Catalysed by glycine cleavage system P protein (glycine dehydrogenase) subunit 1: gcvPA; glycine cleavage system P protein (glycine dehydrogenase) subunit 2: gcvPB; dihydrolipoyl dehydrogenase: lpdA; glycine cleavage system T protein (aminomethyltransferase): gcvT; glycine cleavage system H protein: gcvH (NAF01_21605).

[Leucine biosynthesis, 2-oxoisovalerate => 2-oxoisocaproate (module M00432, complete in this genome)]
1) 3-Methyl-2-oxobutanoic acid + Acetyl-CoA <=> alpha-Isopropylmalate. alpha-Isopropylmalate + CoA <=> Acetyl-CoA + 3-Methyl-2-oxobutanoic acid + H2O (R01213, EC 2.3.3.13). Catalysed by 2-isopropylmalate synthase: NAF01_19620.
2) alpha-Isopropylmalate => (2R,3S)-3-Isopropylmalate. alpha-Isopropylmalate <=> 2-Isopropylmaleate + H2O (R03968, EC 4.2.1.33). Catalysed by 3-isopropylmalate/(R)-2-methylmalate dehydratase large subunit: leuC (NAF01_12455), NAF01_12640, leuC (NAF01_19610); 3-isopropylmalate/(R)-2-methylmalate dehydratase small subunit: leuD (NAF01_12450), leuD (NAF01_19605). Then: (2R,3S)-3-Isopropylmalate <=> 2-Isopropylmaleate + H2O (R04001, EC 4.2.1.33). Catalysed by 3-isopropylmalate/(R)-2-methylmalate dehydratase large subunit: leuC, NAF01_12640; 3-isopropylmalate/(R)-2-methylmalate dehydratase small subunit: leuD.
3) (2R,3S)-3-Isopropylmalate <=> 4-Methyl-2-oxopentanoate. (2R,3S)-3-Isopropylmalate + NAD+ <=> (2S)-2-Isopropyl-3-oxosuccinate + NADH + H+ (R04426, EC 1.1.1.85). Catalysed by 3-isopropylmalate dehydrogenase: leuB (NAF01_19615). Then: 4-Methyl-2-oxopentanoate + CO2 <=> (2S)-2-Isopropyl-3-oxosuccinate (R01652). Non-enzymatic.

[Fatty acid biosynthesis, initiation (module M00082, complete in this genome)]
1) Acetyl-CoA <=> Malonyl-CoA. ATP + Acetyl-CoA + HCO3- <=> ADP + Orthophosphate + Malonyl-CoA (R00742, EC 6.4.1.2). Catalysed by acetyl-CoA carboxylase, biotin carboxylase subunit: NAF01_08630, accC (NAF01_18295); acetyl-CoA carboxylase carboxyl transferase subunit alpha: accA (NAF01_19965); acetyl-CoA carboxylase carboxyl transferase subunit beta: accD (NAF01_19970); acetyl-CoA carboxylase biotin carboxyl carrier protein: NAF01_08635, accB (NAF01_18300).
2) Malonyl-CoA <=> Malonyl-[acyl-carrier protein]. Malonyl-CoA + Acyl-carrier protein <=> CoA + Malonyl-[acyl-carrier protein] (R01626, EC 2.3.1.39). Catalysed by [acyl-carrier-protein] S-malonyltransferase: fabD (NAF01_09000).
3) From the substrate of step 1: Acetyl-CoA <=> Acetyl-[acyl-carrier protein]. Reaction R01624. No gene is listed for this step.
4) Acetyl-[acyl-carrier protein] + Malonyl-[acyl-carrier protein] <=> Acetoacetyl-[acp]. Reaction R04355 (fabF), as in step 1 of module M00083.
* Alternative to steps 3-4: Acetyl-CoA + Malonyl-[acyl-carrier protein] <=> Acetoacetyl-[acp]. Acetyl-CoA + Malonyl-[acyl-carrier protein] <=> Acetoacetyl-[acp] + CoA + CO2 (R10707, EC 2.3.1.180). Catalysed by 3-oxoacyl-[acyl-carrier-protein] synthase III: NAF01_07180, NAF01_14725.
